One subsystem of 568813.3 (emmamglass/Bacterial_Pathogens_GENRE_Database), a genome-scale metabolic model of Streptococcus suis SC84: 12 reactions and 8 genes.
The model file names no subsystems; reactions are grouped by the subsystem or pathway that their identifiers have in BiGG, VMH, KEGG or MetaCyc, so a group may be only a fragment of its pathway.
The model names genes by KEGG entries, such as sst:SSUST3_1745. These are probably homologs, not this organism's own genes.

reaction | equation | compartment | EC | gene rule | PMID
Pyridoxine:oxygen oxidoreductase (deaminating) | Pyridoxol + O2 -> Pyridoxal + H2O2 | cytosol | 1.1.3.12, 1.4.3.5 | sst:SSUST3_1745 or ssq:SSUD9_1922 | -
Rxnbwi-11.D | ATP + Pyridoxal <-> ADP + Pyridoxal phosphate + H+ | cytosol | 2.7.1.35 | ssb:SSUBM407_1470 or ssb:SSUBM407_0282 | -
PYRIDOXINE-4-DEHYDROGENASE-RXN | NADP + Pyridoxol <-> NADPH + H+ + Pyridoxal | cytosol | 1.1.1.65 | nas:GCU68_03640 | -
Pyridoxamine:oxygen oxidoreductase (deaminating) | PM + H2O + O2 -> NH3 + H2O2 + Pyridoxal | cytosol | 1.4.3.5 | sst:SSUST3_1745 or ssq:SSUD9_1922 | -
NAD-dependent threonine 4-phosphate dehydrogenase | 4-(Phosphonooxy)-threonine + NAD <-> 2-Amino-3-oxo-4-phosphonooxybutyrate + NADH + H+ | cytosol | 1.1.1.262 | rhj:HZY79_12550 | -
rxn05116 | H+ + 2-Amino-3-oxo-4-phosphonooxybutyrate -> 3-Amino-2-oxopropyl phosphate + CO2 | cytosol | - | rhj:HZY79_12550 | -
O-Phospho-4-hydroxy-L-threonine phospho-lyase (adding water) | H2O + 4-(Phosphonooxy)-threonine -> 4-Hydroxy-L-threonine + Phosphate | cytosol | 4.2.3.1 | ssb:SSUBM407_0253 | -
2.7.1.35 (Plastidal) | ATP + Pyridoxol <-> ADP + H+ + Pyridoxine phosphate | cytosol | 2.7.1.-, 2.7.1.35 | ssb:SSUBM407_1470 or ssb:SSUBM407_0282 | -
1.4.3.5 (Plastidal) | Pyridoxine phosphate + O2 -> Pyridoxal phosphate + H2O2 | cytosol | 1.4.3.5 | sst:SSUST3_1745 or ssq:SSUD9_1922 | -
2.7.1.35 (Plastidal) | ATP + PM <-> ADP + H+ + Pyridoxamine phosphate | cytosol | 2.7.1.35 | ssb:SSUBM407_1470 or ssb:SSUBM407_0282 | -
1.4.3.5 (Plastidal) | Pyridoxamine phosphate + H2O + O2 -> NH3 + Pyridoxal phosphate + H2O2 | cytosol | 1.4.3.5 | sst:SSUST3_1745 or ssq:SSUD9_1922 | -
O-Phospho-4-hydroxy-L-threonine:2-oxoglutarate aminotransferase | 4-(Phosphonooxy)-threonine + 2-Oxoglutarate <-> 2-Oxo-3-hydroxy-4-phosphobutanoate + L-Glutamate | cytosol | 2.6.1.52 | ssb:SSUBM407_1203 | -

Genes: sst:SSUST3_1745, ssq:SSUD9_1922, rhj:HZY79_12550, ssb:SSUBM407_0253, ssb:SSUBM407_1470, ssb:SSUBM407_0282, ssb:SSUBM407_1203, nas:GCU68_03640

Subsystem: Vitamin B6 metabolism